A KEGG organism pathway
Organism: Chlamydia trachomatis L2/434/Bu (Prokaryotes > Bacteria > Chlamydiota > Chlamydia)
Genes are placed on KEGG's reference pathway by orthology. The organism may not use every step.

## Genes
recJ (CTL0707): single-stranded-DNA-specific exonuclease [K07462; EC 3.1.-.-]
ssb (CTL0300): single-strand DNA binding protein [K03111]
recF (CTL0330): DNA replication and repair protein [K03629]
recO (CTL0730): DNA repair protein [K03584]
recR (CTL0492): recombination protein [K06187]
recA (CTL0018): recombinase A [K03553]
ruvA (CTL0763): holliday junction DNA helicase [K03550]
ruvB (CTL0296): Holliday junction ATP-dependent DNA helicase [K03551; EC 5.6.2.4]
ruvC (CTL0764): endodeoxyribonuclease [K01159; EC 3.1.21.10]
recB (CTL0007): exodeoxyribonuclease V beta chain [K03582; EC 3.1.11.5]
recC (CTL0008): exodeoxyribonuclease V gamma chain [K03583; EC 3.1.11.5]
recD (CTL0288): exodeoxyribonuclease V alpha chain [K03581; EC 3.1.11.5]
recD (CTL0020): exodeoxyribonuclease V alpha chain [K03581; EC 3.1.11.5]
dnaE (CTL0807): DNA polymerase III alpha subunit [K02337; EC 2.7.7.7]
dnaN (CTL0331): DNA polymerase III, beta chain [K02338; EC 2.7.7.7]
dnaX (CTL0439): DNA polymerase III subunit gamma/tau [K02343; EC 2.7.7.7]
dnaX (CTL0588): DNA polymerase III subunit gamma/tau [K02343; EC 2.7.7.7]
CTL0303: conserved hypothetical protein [K02340; EC 2.7.7.7]
dnaQ2 (CTL0798): DNA polymerase III, epsilon chain [K02342; EC 2.7.7.7]
dnaQ (CTL0513): DNA polymerase III, epsilon chain [K02342; EC 2.7.7.7]
priA (CTL0147): primosomal protein N' [K04066; EC 5.6.2.4]

This pathway is Homologous recombination - Chlamydia trachomatis L2/434/Bu.
KEGG pathway ctb03440
Class: Genetic Information Processing > Replication and repair
